# Two-component system - Methanobacterium sp. MB1
KEGG pathway meth02020
Organism: Methanobacterium sp. MB1 (Prokaryotes > Archaea > Methanobacteriota > Methanobacterium)
Projected from a reference pathway through KEGG orthologs, so not all of it need apply to this organism.
Class: Environmental Information Processing > Signal transduction

[Genes]
pstS2 (MBMB1_1549): extracellular phosphate-binding protein [K02040]
MBMB1_1209: triphosphoribosyl-dephospho-CoA protein [K05966; EC 2.4.2.52]
MBMB1_0871: putative PAS/PAC sensor protein [K07675; EC 2.7.13.3]
MBMB1_1417: nitrogen regulatory protein P-ii [K04751]
glnK2 (MBMB1_1419): nitrogen regulatory protein GlnK [K04751]
glnA1 (MBMB1_0148): Glutamine synthetase [K01915; EC 6.3.1.2]
glnA3 (MBMB1_0586): Glutamine synthetase [K01915; EC 6.3.1.2]
MBMB1_0743: putative protein MTH_793 [K00626; EC 2.3.1.9]
wecB (MBMB1_0688): UDP-N-acetylglucosamine 2-epimerase [K01791; EC 5.1.3.14]
wecC (MBMB1_0689): UDP-N-acetyl-D-mannosamine dehydrogenase [K02472; EC 1.1.1.336]
